Pyruvate metabolism - Achromobacter sp. AONIH1
KEGG pathway achr00620
Organism: Achromobacter sp. AONIH1 (Prokaryotes > Bacteria > Betaproteobacteria > Achromobacter)
Genes are placed on KEGG's reference pathway by orthology. The organism may not use every step.
Class: Metabolism > Carbohydrate metabolism

[Pyruvate oxidation, pyruvate => acetyl-CoA (module M00307, complete in this genome)]
1) Pyruvate + Thiamin diphosphate => 2-(alpha-Hydroxyethyl)thiamine diphosphate. Pyruvate + Thiamin diphosphate <=> 2-(alpha-Hydroxyethyl)thiamine diphosphate + CO2 (R00014, EC 1.2.4.1). Catalysed by pyruvate dehydrogenase E1 component: aceE (C2U31_17250), C2U31_13515, aceE (C2U31_17885).
2) 2-(alpha-Hydroxyethyl)thiamine diphosphate + Enzyme N6-(lipoyl)lysine <=> [Dihydrolipoyllysine-residue acetyltransferase] S-acetyldihydrolipoyllysine + Thiamin diphosphate (R03270, EC 1.2.4.1). Catalysed by pyruvate dehydrogenase E1 component: aceE, C2U31_13515.
3) [Dihydrolipoyllysine-residue acetyltransferase] S-acetyldihydrolipoyllysine <=> Acetyl-CoA + Enzyme N6-(dihydrolipoyl)lysine. Acetyl-CoA + Enzyme N6-(dihydrolipoyl)lysine <=> CoA + [Dihydrolipoyllysine-residue acetyltransferase] S-acetyldihydrolipoyllysine (R02569, EC 2.3.1.12). Catalysed by pyruvate dehydrogenase E2 component (dihydrolipoyllysine-residue acetyltransferase): aceF (C2U31_17890), C2U31_01935.
- Alternative to steps 1-3: Pyruvate => Acetyl-CoA. Pyruvate + CoA + NAD+ <=> Acetyl-CoA + CO2 + NADH + H+ (R00209, EC 1.2.1.104). Catalysed by pyruvate dehydrogenase E1 component: aceE, C2U31_13515; dihydrolipoyl dehydrogenase: C2U31_21195, lpdA (C2U31_17550), lpdA (C2U31_13550), lpdA (C2U31_17895), lpdA (C2U31_01940); pyruvate dehydrogenase E2 component (dihydrolipoyllysine-residue acetyltransferase): aceF, C2U31_01935.
4) Enzyme N6-(dihydrolipoyl)lysine <=> Enzyme N6-(lipoyl)lysine. Enzyme N6-(dihydrolipoyl)lysine + NAD+ <=> Enzyme N6-(lipoyl)lysine + NADH + H+ (R07618, EC 1.8.1.4). Catalysed by dihydrolipoyl dehydrogenase: C2U31_21195, lpdA.

[Phosphate acetyltransferase-acetate kinase pathway, acetyl-CoA => acetate (module M00579, complete in this genome)]
1) Acetyl-CoA <=> Acetyl phosphate. Acetyl-CoA + Orthophosphate <=> CoA + Acetyl phosphate (R00230, EC 2.3.1.8). Catalysed by phosphate acetyltransferase: C2U31_18830, C2U31_28370, C2U31_11110.
2) Acetyl phosphate <=> Acetate. ATP + Acetate <=> ADP + Acetyl phosphate (R00315, EC 2.7.2.1). Catalysed by acetate kinase: C2U31_28375, C2U31_11105.

[CAM (Crassulacean acid metabolism), dark (module M00168, complete in this genome)]
1) Phosphoenolpyruvate + CO2 => Oxaloacetate. Orthophosphate + Oxaloacetate <=> H2O + Phosphoenolpyruvate + CO2 (R00345, EC 4.1.1.31). Catalysed by phosphoenolpyruvate carboxylase: C2U31_02015.
2) Oxaloacetate <=> (S)-Malate. (S)-Malate + NAD+ <=> Oxaloacetate + NADH + H+ (R00342, EC 1.1.1.37). Catalysed by malate dehydrogenase: C2U31_13405.

[Further reactions]
- (S)-Malate <=> Pyruvate + CO2. (S)-Malate + NADP+ <=> Pyruvate + CO2 + NADPH + H+ (R00216, EC 1.1.1.40). Catalysed by malate dehydrogenase (oxaloacetate-decarboxylating)(NADP+): C2U31_13510, C2U31_28425, C2U31_29230.
- Pyruvate <=> Phosphoenolpyruvate. ATP + Pyruvate + H2O <=> AMP + Phosphoenolpyruvate + Orthophosphate (R00199, EC 2.7.9.2). Catalysed by pyruvate, water dikinase: C2U31_18380.
- Phosphoenolpyruvate => Pyruvate. ATP + Pyruvate <=> ADP + Phosphoenolpyruvate (R00200, EC 2.7.1.40). Catalysed by pyruvate kinase: pyk (C2U31_17650), pyk (C2U31_09060).
- Acetyl phosphate => Acetate. Acetyl phosphate + H2O <=> Acetate + Orthophosphate (R00317, EC 3.6.1.7). Catalysed by acylphosphatase: C2U31_05125.
- Acetate <=> Acetyl-CoA. ATP + Acetate + CoA <=> ADP + Acetyl-CoA + Orthophosphate (R00229, EC 6.2.1.13). Catalysed by acetate---CoA ligase (ADP-forming): C2U31_22365.
- Acetate <=> Acetyl adenylate. ATP + Acetate <=> Diphosphate + Acetyl adenylate (R00316, EC 6.2.1.1). Catalysed by acetyl-CoA synthetase: acs (C2U31_21745), acs (C2U31_13190), C2U31_13350.
- Acetyl adenylate <=> Acetyl-CoA. Acetyl adenylate + CoA <=> AMP + Acetyl-CoA (R00236, EC 6.2.1.1). Catalysed by acetyl-CoA synthetase: acs, C2U31_13350.
- Acetyl-CoA => Acetoacetyl-CoA. 2 Acetyl-CoA <=> CoA + Acetoacetyl-CoA (R00238, EC 2.3.1.9). Catalysed by acetyl-CoA C-acetyltransferase: C2U31_08215, C2U31_26155, C2U31_22140, C2U31_05515, C2U31_11120, C2U31_16060.
- Acetyl-CoA => (S)-Malate. (S)-Malate + CoA <=> Acetyl-CoA + H2O + Glyoxylate (R00472, EC 2.3.3.9). Catalysed by malate synthase: C2U31_04090.
- Acetate <=> Acetyl-CoA. Succinyl-CoA + Acetate <=> Acetyl-CoA + Succinate (R10343, EC 2.8.3.18). Catalysed by succinyl-CoA:acetate CoA-transferase: C2U31_27970.
- Acetyl-CoA => Malonyl-CoA. ATP + Acetyl-CoA + HCO3- <=> ADP + Orthophosphate + Malonyl-CoA (R00742, EC 6.4.1.2). Catalysed by acetyl-CoA carboxylase, biotin carboxylase subunit: accC (C2U31_07915), accC (C2U31_04705), accC (C2U31_24510); acetyl-CoA carboxylase carboxyl transferase subunit alpha: C2U31_26330; acetyl-CoA carboxylase carboxyl transferase subunit beta: C2U31_12715; acetyl-CoA carboxylase biotin carboxyl carrier protein: C2U31_07910, accB (C2U31_24515), C2U31_04700.
- Acetyl-CoA => alpha-Isopropylmalate. alpha-Isopropylmalate + CoA <=> Acetyl-CoA + 3-Methyl-2-oxobutanoic acid + H2O (R01213, EC 2.3.3.13). Catalysed by 2-isopropylmalate synthase: leuA (C2U31_05655).
- (R)-Lactate => Pyruvate. (R)-Lactate + 2 Ferricytochrome c <=> Pyruvate + 2 Ferrocytochrome c + 2 H+ (R00197, EC 1.1.2.4). Catalysed by D-lactate dehydrogenase (cytochrome): C2U31_15040.
- Phosphoenolpyruvate => Pyruvate. Nucleoside triphosphate + Pyruvate <=> NDP + Phosphoenolpyruvate (R02320, EC 2.7.1.40). Catalysed by pyruvate kinase: pyk.
- Oxaloacetate <=> Phosphoenolpyruvate. GTP + Oxaloacetate <=> GDP + Phosphoenolpyruvate + CO2 (R00431, EC 4.1.1.32). Catalysed by phosphoenolpyruvate carboxykinase (GTP): C2U31_17345.
- Oxaloacetate <=> Phosphoenolpyruvate. ITP + Oxaloacetate <=> IDP + Phosphoenolpyruvate + CO2 (R00726, EC 4.1.1.32). Catalysed by phosphoenolpyruvate carboxykinase (GTP): C2U31_17345.
- Oxaloacetate => Pyruvate. Oxaloacetate + 2 Sodium cation <=> Pyruvate + CO2 + 2 Sodium cation (R12212, EC 7.2.4.2). Catalysed by oxaloacetate decarboxylase (Na+ extruding) subunit alpha: C2U31_24520.
- (S)-Malate <=> Fumarate. (S)-Malate <=> Fumarate + H2O (R01082, EC 4.2.1.2). Catalysed by fumarate hydratase, class I: C2U31_25645, C2U31_09120; fumarate hydratase, class II: fumC (C2U31_09270).
- Fumarate => Succinate. Quinone + Succinate <=> Hydroquinone + Fumarate (R02164, EC 1.3.5.1). Catalysed by succinate dehydrogenase flavoprotein subunit: C2U31_02415; succinate dehydrogenase iron-sulfur subunit: C2U31_02430; succinate dehydrogenase subunit C: C2U31_02425; succinate dehydrogenase subunit D: C2U31_02420.
- (S)-Lactate => Pyruvate. (S)-Lactate + 2 Ferricytochrome c <=> Pyruvate + 2 Ferrocytochrome c + 2 H+ (R00196, EC 1.1.2.3). Catalysed by L-lactate dehydrogenase (cytochrome): lldD (C2U31_05135), C2U31_19030, C2U31_23620.
- (S)-Lactate <=> Pyruvate. (S)-Lactate + NAD+ <=> Pyruvate + NADH + H+ (R00703, EC 1.1.1.27). Catalysed by L-lactate dehydrogenase: C2U31_03120.
- Acetaldehyde <=> Acetyl-CoA. Acetaldehyde + CoA + NAD+ <=> Acetyl-CoA + NADH + H+ (R00228, EC 1.2.1.10). Catalysed by acetaldehyde dehydrogenase: C2U31_03435.
- Acetaldehyde <=> Acetate. Acetaldehyde + NAD+ + H2O <=> Acetate + NADH + H+ (R00710, EC 1.2.1.3). Catalysed by aldehyde dehydrogenase (NAD+): C2U31_17420, C2U31_10375.
- Acetaldehyde <=> Acetate. Acetaldehyde + NADP+ + H2O <=> Acetate + NADPH + H+ (R00711, EC 1.2.1.-). Catalysed by aldehyde dehydrogenase: C2U31_06720.
- Ethanol <=> Acetaldehyde. Ethanol + NAD+ <=> Acetaldehyde + NADH + H+ (R00754, EC 1.1.1.1). Catalysed by S-(hydroxymethyl)glutathione dehydrogenase / alcohol dehydrogenase: C2U31_10540, C2U31_06405; alcohol dehydrogenase, propanol-preferring: C2U31_27850, C2U31_20215, C2U31_20600.
- (R)-S-Lactoylglutathione => (R)-Lactate. (R)-S-Lactoylglutathione + H2O <=> Glutathione + (R)-Lactate (R01736, EC 3.1.2.6). Catalysed by hydroxyacylglutathione hydrolase: gloB (C2U31_08310).
- (R)-Lactaldehyde <=> Methylglyoxal. (R)-Lactaldehyde + NAD+ <=> Methylglyoxal + NADH + H+ (R02527, EC 1.1.1.79). Catalysed by glyoxylate/hydroxypyruvate reductase: C2U31_08585, C2U31_24730.
- (R)-S-Lactoylglutathione <=> Methylglyoxal. (R)-S-Lactoylglutathione <=> Glutathione + Methylglyoxal (R02530, EC 4.4.1.5). Catalysed by lactoylglutathione lyase: gloA (C2U31_09080), C2U31_23995.
- Ethanol => Acetaldehyde. Ethanol + Ubiquinone <=> Acetaldehyde + Ubiquinol (R09479, EC 1.1.5.5). Catalysed by alcohol dehydrogenase (quinone), cytochrome c subunit: C2U31_00615.

[Compounds on the reference map, across all species]
Pyruvate; Acetyl-CoA; Acetate; Oxaloacetate; Succinate; Formate; Thiamin diphosphate; Phosphoenolpyruvate; Malonyl-CoA; Acetaldehyde; Fumarate; (S)-Malate; (S)-Lactate; Acetyl phosphate; (R)-Lactate; Acetoacetyl-CoA; (S)-Lactaldehyde; Ethanol; Methylglyoxal; (R)-Lactaldehyde; (R)-2-Hydroxybutane-1,2,4-tricarboxylate; (R)-2-Ethylmalate; alpha-Isopropylmalate; Acetylenedicarboxylate; (R)-S-Lactoylglutathione; 2-Hydroxyethylenedicarboxylate; 2-(alpha-Hydroxyethyl)thiamine diphosphate; Acetyl adenylate; 2-Propylmalate; Enzyme N6-(lipoyl)lysine; Enzyme N6-(dihydrolipoyl)lysine; [Dihydrolipoyllysine-residue acetyltransferase] S-acetyldihydrolipoyllysine

[Modules complete in this genome]
- Phosphate acetyltransferase-acetate kinase pathway, acetyl-CoA => acetate (M00579)
- CAM (Crassulacean acid metabolism), dark (M00168)
- Pyruvate oxidation, pyruvate => acetyl-CoA (M00307)

[Related pathways]
- Glycolysis / Gluconeogenesis; Citrate cycle (TCA cycle); Fatty acid biosynthesis; Alanine, aspartate and glutamate metabolism; Glycine, serine and threonine metabolism; Valine, leucine and isoleucine biosynthesis; Lysine biosynthesis; Glyoxylate and dicarboxylate metabolism; Propanoate metabolism; Butanoate metabolism; Nicotinate and nicotinamide metabolism
